filtered-Reactions.tbl (DriesClose/Validation-PaRMMoSaHN): glyoxylate cycle
Organism: an organism or community that the file does not name
7 reactions and 1 gene.

reaction | equation | compartment | EC | gene rule | PMID
citrate hydroxymutase | Citrate <-> Isocitrate | cytosol | 4.2.1.3, 4.2.1.4 | EABAIN_03350 | -
isocitrate hydro-lyase (cis-aconitate-forming) | Isocitrate <-> H2O + cis-Aconitate | cytosol | 4.2.1.3, 4.2.1.4 | EABAIN_03350 | -
citrate hydro-lyase (cis-aconitate-forming) | Citrate <-> H2O + cis-Aconitate | cytosol | 4.2.1.3, 4.2.1.4 | EABAIN_03350 | -
isocitrate hydro-lyase (cis-aconitate-forming) | D-threo-Isocitric acid <-> H2O + cis-Aconitate | cytosol | 4.2.1.3, 4.2.1.4 | EABAIN_03350 | -
isocitrate hydro-lyase (cis-aconitate-forming) | D-erythro-Isocitric acid <-> H2O + cis-Aconitate | cytosol | 4.2.1.3, 4.2.1.4 | EABAIN_03350 | -
citrate hydroxymutase | Citrate <-> D-threo-Isocitric acid | cytosol | 4.2.1.3, 4.2.1.4 | EABAIN_03350 | -
citrate hydroxymutase | Citrate <-> D-erythro-Isocitric acid | cytosol | 4.2.1.3, 4.2.1.4 | EABAIN_03350 | -